# Sulfur cycle - Alteromonas marina
KEGG pathway amab01320
Organism: Alteromonas marina (Prokaryotes > Bacteria > other Gammaproteobacteria > Alteromonas)
Genes are placed on KEGG's reference pathway by orthology. The organism may not use every step.
Only part of this genome's gene assignments is listed here.
Class: Pathway map

[Assimilatory sulfate reduction, sulfate => H2S (module M00176, complete in this genome)]
(1) Sulfate => Adenylyl sulfate. ATP + Sulfate <=> Diphosphate + Adenylyl sulfate (R00529, EC 2.7.7.4). Catalysed by sulfate adenylyltransferase subunit 1: cysN (ACI7YQ_05840); sulfate adenylyltransferase subunit 2: cysD (ACI7YQ_05855).
(2) Adenylyl sulfate => 3'-Phosphoadenylyl sulfate. ATP + Adenylyl sulfate <=> ADP + 3'-Phosphoadenylyl sulfate (R00509, EC 2.7.1.25). Catalysed by adenylylsulfate kinase: ACI7YQ_04895, cysC (ACI7YQ_05850).
(3) 3'-Phosphoadenylyl sulfate => Sulfite. Thioredoxin + 3'-Phosphoadenylyl sulfate <=> Thioredoxin disulfide + Sulfite + Adenosine 3',5'-bisphosphate (R02021, EC 1.8.4.8). Catalysed by phosphoadenosine phosphosulfate reductase: ACI7YQ_15925.
(4) Sulfite => Hydrogen sulfide. Hydrogen sulfide + 3 NADP+ + 3 H2O <=> Sulfite + 3 NADPH + 3 H+ (R00858, EC 1.8.1.2). Catalysed by sulfite reductase (NADPH) flavoprotein alpha-component: ACI7YQ_15935; sulfite reductase (NADPH) hemoprotein beta-component: cysI (ACI7YQ_15930).

[Further reactions]
  Hydrogen sulfide => L-Cysteine. O-Acetyl-L-serine + Hydrogen sulfide <=> L-Cysteine + Acetate (R00897, EC 2.5.1.47). Catalysed by cysteine synthase: cysK (ACI7YQ_10415).

[Modules complete in this genome]
  Cysteine biosynthesis, serine => cysteine (M00021)
  Assimilatory sulfate reduction, sulfate => H2S (M00176)
